Drug metabolism in Acinetobacter baumannii AB TG2022
Subsystem of AGORA2 Acinetobacter baumannii AB TG2022, a genome-scale metabolic model of Acinetobacter baumannii AB TG2022, version 2.01. It holds 6 reactions and 2 genes.

reaction | equation | compartment | EC | gene rule | PMID
CAP_NR: Chloramphenicol Microbiota nitroreduction | Chloramphenicol + H+ + NADPH <-> H2O + NADP+ + Nitrosochloramphenicol | cytosol | - | 1221275.3.1107.peg or 1221275.3.3323.peg | -
CCOuqpp: Cytochrome Cbb3 oxidase (Ubiquinol), periplasmatic | 4 H+ [cytosol] + 0.5 O2 [cytosol] + Ubiquinol-8 [cytosol] -> H2O [cytosol] + 4 H+ [periplasm] + Ubiquinone-8 [cytosol] | several | - | - | -
CZP_NR: Clonazepam Microbiota nitroreduction | Clonazepam + 3 H+ + 3 NADPH <-> 7-Aminoclonazepam + 2 H2O + 3 NADP+ | cytosol | - | 1221275.3.1107.peg or 1221275.3.3323.peg | -
HKtpp: H+/K+ Gastric/Non-Gastric P-ATPase And ABC ATPase, periplasmatic | ATP [cytosol] + H2O [cytosol] + potassium [periplasm] -> ADP [cytosol] + H+ [periplasm] + potassium [cytosol] + phosphate [cytosol] | several | 3.6.3.10, 3.6.3.12 | - | -
NZP_NR: Nitrazepam Microbiota nitroreduction | 3 H+ + 3 NADPH + Nitrazepam, Benzalin, Neozepam <-> 7-Amino Nitrozepam + 2 H2O + 3 NADP+ | cytosol | - | 1221275.3.1107.peg or 1221275.3.3323.peg | -
THD2pp: NAD(P) transhydrogenase, periplasmatic | 2 H+ [periplasm] + NADH [cytosol] + NADP+ [cytosol] -> 2 H+ [cytosol] + NAD+ [cytosol] + NADPH [cytosol] | several | 1.6.1.1 | - | -

Genes: 1221275.3.1107.peg, 1221275.3.3323.peg